One subsystem of SRR9219873.asm1 (Gibbons-Lab/2021_microbiome_course_data), a genome-scale metabolic model of an organism or community that the file does not name: 8 reactions and 16 genes.
The model file names no subsystems; reactions are grouped by the subsystem or pathway that their identifiers have in BiGG, VMH, KEGG or MetaCyc, so a group may be only a fragment of its pathway.

1. CHOLD3
   Choline + Nicotinamide adenine dinucleotide phosphate -> Betaine aldehyde + H+ + Nicotinamide adenine dinucleotide phosphate - reduced  (cytosol)
   Genes: k141_37_74 or k141_43_103

2. BEF
   Betaine aldehyde + Flavin adenine dinucleotide oxidized + H2O -> Flavin adenine dinucleotide reduced + Glycine betaine + H+  (cytosol)
   Genes: k141_120_41

3. Betaine-aldehyde dehydrogenase, EC 1.2.1.8
   Betaine aldehyde + H2O + Nicotinamide adenine dinucleotide -> Glycine betaine + 2 H+ + Nicotinamide adenine dinucleotide - reduced  (cytosol)
   Genes: k141_120_40 or k141_41_224 or k141_57_22

4. DABAAT, EC 2.6.1.76
   L-2,4-Diaminobutanoate + 2-Oxoglutarate + H+ -> L-Aspartate 4-semialdehyde + L-Glutamate  (cytosol)
   Genes: k141_46_54

5. Glycine-cleavage complex, EC 1.4.4.2
   Glycine + H+ + Lipoylprotein S2X -> S Aminomethyldihydrolipoylprotein CH6NS2X + CO2  (cytosol)
   Genes: k141_46_253 or (k141_46_251 and k141_46_253) or (k141_46_252 and k141_46_253) or (k141_101_288 and k141_46_252 and k141_46_253)

6. 2-Oxobutanoate dehydrogenase, cytosolic
   2-Oxobutanoate + Coenzyme A + Nicotinamide adenine dinucleotide -> CO2 + Nicotinamide adenine dinucleotide - reduced + Propanoyl-CoA  (cytosol)
   Genes: (k141_101_287 and k141_101_288) or (k141_101_287 and k141_120_47)

7. Serine racemase, EC 5.1.1.10, 5.1.1.18
   L-Serine <-> D-Serine  (cytosol)
   Genes: k141_129_47 or k141_83_3

8. L-serine ammonia-lyase, EC 4.3.1.15, 4.3.1.17, 4.3.1.19
   L-Serine -> H+ + Ammonia + Pyruvate  (cytosol)
   Genes: k141_121_25

Subsystem: Glycine, serine and threonine metabolism